Ubiquinone and other terpenoid-quinone biosynthesis in an organism or community that the file does not name
Subsystem of AAA023D18 (celawson87/reverseEcology), a genome-scale metabolic model of an organism or community that the file does not name. It holds 5 reactions and 5 genes.
The model file names no subsystems; reactions are grouped by the subsystem or pathway that their identifiers have in BiGG, VMH, KEGG or MetaCyc, so a group may be only a fragment of its pathway.

- Chorismate <-> Isochorismate in the cytosol. Chorismate hydroxymutase (EC 5.4.4.2, 5.4.99.6), encoded by AAA023D18_CDS_1293 or AAA023D18_CDS_1293.
- 2-Oxoglutarate + H+ + Isochorismate -> CO2 + 2-Succinyl-5-enolpyruvyl-6-hydroxy-3-cyclohexene-1-carboxylate in the cytosol. 2-succinyl-5-enolpyruvyl-6-hydroxy-3-cyclohexene-1-carboxylate (EC 2.2.1.9), encoded by AAA023D18_CDS_1294.
- SHCHC -> H2O + Succinylbenzoate in the cytosol. O-succinylbenzoate-CoA synthase (EC 4.2.1.113), encoded by AAA023D18_CDS_1295.
- ATP + CoA + H+ + Succinylbenzoate -> PPi + AMP + Succinylbenzoyl-CoA in the cytosol. O-Succinylbenzoate:CoA ligase (AMP-forming) (EC 6.2.1.26), encoded by AAA023D18_CDS_1297.
- H+ + Succinylbenzoyl-CoA -> H2O + 1,4-Dihydroxy-2-naphthoyl-CoA in the cytosol. rxn05024 (EC 4.1.3.36), encoded by AAA023D18_CDS_1296.